Kinase suppressor of Ras 2 (gene KSR2, UniProt Q6VAB6, HMDBP10936, locus 12q24.22-q24.23); also called hKSR2 (part 1 of 2)

Organism: Homo sapiens
Type: enzyme
EC: 2.7.11.1
Location: Cytoplasm; Peripheral membrane protein; Membrane
General function: Involved in intracellular signaling pathway
Specific function: Location-regulated scaffold connecting MEK to RAF. Blocks MAP3K8 kinase activity and MAP3K8-mediated signaling. Acts as a negative regulator of MAP3K3-mediated activation of ERK, JNK and NF-kappa-B pathways, inhibiting MAP3K3-mediated interleukin-8 production
Domains: Pkinase_Tyr (PF07714)

Associated metabolites:
DG(14:0/14:0/0:0); DG(14:0/14:1(9Z)/0:0); DG(14:0/15:0/0:0); DG(14:0/16:0/0:0); DG(14:0/16:1(9Z)/0:0); DG(14:0/18:0/0:0); DG(14:0/18:1(11Z)/0:0); DG(14:0/18:1(9Z)/0:0); DG(14:0/18:2(9Z,12Z)/0:0); DG(14:0/18:3(6Z,9Z,12Z)/0:0); DG(14:0/18:3(9Z,12Z,15Z)/0:0); DG(14:0/18:4(6Z,9Z,12Z,15Z)/0:0); DG(14:0/20:0/0:0); DG(14:0/20:1(11Z)/0:0); DG(14:0/20:2(11Z,14Z)/0:0); DG(14:0/20:3(5Z,8Z,11Z)/0:0); DG(14:0/20:3(8Z,11Z,14Z)/0:0); DG(14:0/20:4(5Z,8Z,11Z,14Z)/0:0); DG(14:0/20:4(8Z,11Z,14Z,17Z)/0:0); DG(14:0/20:5(5Z,8Z,11Z,14Z,17Z)/0:0); DG(14:0/22:0/0:0); DG(14:0/22:1(13Z)/0:0); DG(14:0/22:2(13Z,16Z)/0:0); DG(14:0/22:4(7Z,10Z,13Z,16Z)/0:0); DG(14:0/22:5(4Z,7Z,10Z,13Z,16Z)/0:0); DG(14:0/22:5(7Z,10Z,13Z,16Z,19Z)/0:0); DG(14:0/22:6(4Z,7Z,10Z,13Z,16Z,19Z)/0:0); DG(14:0/24:0/0:0); DG(14:0/24:1(15Z)/0:0); DG(14:1(9Z)/14:0/0:0); DG(14:1(9Z)/14:1(9Z)/0:0); DG(14:1(9Z)/15:0/0:0); DG(14:1(9Z)/16:0/0:0); DG(14:1(9Z)/16:1(9Z)/0:0); DG(14:1(9Z)/18:0/0:0); DG(14:1(9Z)/18:1(11Z)/0:0); DG(14:1(9Z)/18:1(9Z)/0:0); DG(14:1(9Z)/18:2(9Z,12Z)/0:0); DG(14:1(9Z)/18:3(6Z,9Z,12Z)/0:0); DG(14:1(9Z)/18:3(9Z,12Z,15Z)/0:0); DG(14:1(9Z)/18:4(6Z,9Z,12Z,15Z)/0:0); DG(14:1(9Z)/20:0/0:0); DG(14:1(9Z)/20:1(11Z)/0:0); DG(14:1(9Z)/20:2(11Z,14Z)/0:0); DG(14:1(9Z)/20:3(5Z,8Z,11Z)/0:0); DG(14:1(9Z)/20:3(8Z,11Z,14Z)/0:0); DG(14:1(9Z)/20:4(5Z,8Z,11Z,14Z)/0:0); DG(14:1(9Z)/20:4(8Z,11Z,14Z,17Z)/0:0); DG(14:1(9Z)/20:5(5Z,8Z,11Z,14Z,17Z)/0:0); DG(14:1(9Z)/22:0/0:0); DG(14:1(9Z)/22:1(13Z)/0:0); DG(14:1(9Z)/22:2(13Z,16Z)/0:0); DG(14:1(9Z)/22:4(7Z,10Z,13Z,16Z)/0:0); DG(14:1(9Z)/22:5(4Z,7Z,10Z,13Z,16Z)/0:0); DG(14:1(9Z)/22:5(7Z,10Z,13Z,16Z,19Z)/0:0); DG(14:1(9Z)/22:6(4Z,7Z,10Z,13Z,16Z,19Z)/0:0); DG(14:1(9Z)/24:0/0:0); DG(14:1(9Z)/24:1(15Z)/0:0); DG(15:0/14:0/0:0); DG(15:0/14:1(9Z)/0:0); DG(15:0/15:0/0:0); DG(15:0/16:0/0:0); DG(15:0/16:1(9Z)/0:0); DG(15:0/18:0/0:0); DG(15:0/18:1(11Z)/0:0); DG(15:0/18:1(9Z)/0:0); DG(15:0/18:2(9Z,12Z)/0:0); DG(15:0/18:3(6Z,9Z,12Z)/0:0); DG(15:0/18:3(9Z,12Z,15Z)/0:0); DG(15:0/18:4(6Z,9Z,12Z,15Z)/0:0); DG(15:0/20:0/0:0); DG(15:0/20:1(11Z)/0:0); DG(15:0/20:2(11Z,14Z)/0:0); DG(15:0/20:3(5Z,8Z,11Z)/0:0); DG(15:0/20:3(8Z,11Z,14Z)/0:0); DG(15:0/20:4(5Z,8Z,11Z,14Z)/0:0); DG(15:0/20:4(8Z,11Z,14Z,17Z)/0:0); DG(15:0/20:5(5Z,8Z,11Z,14Z,17Z)/0:0); DG(15:0/22:0/0:0); DG(15:0/22:1(13Z)/0:0); DG(15:0/22:2(13Z,16Z)/0:0); DG(15:0/22:4(7Z,10Z,13Z,16Z)/0:0); DG(15:0/22:5(4Z,7Z,10Z,13Z,16Z)/0:0); DG(15:0/22:5(7Z,10Z,13Z,16Z,19Z)/0:0); DG(15:0/22:6(4Z,7Z,10Z,13Z,16Z,19Z)/0:0); DG(15:0/24:0/0:0); DG(15:0/24:1(15Z)/0:0); DG(16:0/14:0/0:0); DG(16:0/14:1(9Z)/0:0); DG(16:0/15:0/0:0); DG(16:0/16:0/0:0); DG(16:0/16:1(9Z)/0:0); DG(16:0/18:0/0:0); DG(16:0/18:1(11Z)/0:0); DG(16:0/18:1(9Z)/0:0); DG(16:0/18:2(9Z,12Z)/0:0); DG(16:0/18:3(6Z,9Z,12Z)/0:0); DG(16:0/18:3(9Z,12Z,15Z)/0:0); DG(16:0/18:4(6Z,9Z,12Z,15Z)/0:0); DG(16:0/20:0/0:0); DG(16:0/20:1(11Z)/0:0); DG(16:0/20:2(11Z,14Z)/0:0); DG(16:0/20:3(5Z,8Z,11Z)/0:0); DG(16:0/20:3(8Z,11Z,14Z)/0:0); DG(16:0/20:4(5Z,8Z,11Z,14Z)/0:0); DG(16:0/20:4(8Z,11Z,14Z,17Z)/0:0); DG(16:0/20:5(5Z,8Z,11Z,14Z,17Z)/0:0); DG(16:0/22:0/0:0); DG(16:0/22:1(13Z)/0:0); DG(16:0/22:2(13Z,16Z)/0:0); DG(16:0/22:4(7Z,10Z,13Z,16Z)/0:0); DG(16:0/22:5(4Z,7Z,10Z,13Z,16Z)/0:0); DG(16:0/22:5(7Z,10Z,13Z,16Z,19Z)/0:0); DG(16:0/22:6(4Z,7Z,10Z,13Z,16Z,19Z)/0:0); DG(16:0/24:0/0:0); DG(16:0/24:1(15Z)/0:0); DG(16:1(9Z)/14:0/0:0); DG(16:1(9Z)/14:1(9Z)/0:0); DG(16:1(9Z)/15:0/0:0); DG(16:1(9Z)/16:0/0:0); DG(16:1(9Z)/16:1(9Z)/0:0); DG(16:1(9Z)/18:0/0:0); DG(16:1(9Z)/18:1(11Z)/0:0); DG(16:1(9Z)/18:1(9Z)/0:0); DG(16:1(9Z)/18:2(9Z,12Z)/0:0); DG(16:1(9Z)/18:3(6Z,9Z,12Z)/0:0); DG(16:1(9Z)/18:3(9Z,12Z,15Z)/0:0); DG(16:1(9Z)/18:4(6Z,9Z,12Z,15Z)/0:0); DG(16:1(9Z)/20:0/0:0); DG(16:1(9Z)/20:1(11Z)/0:0); DG(16:1(9Z)/20:2(11Z,14Z)/0:0); DG(16:1(9Z)/20:3(5Z,8Z,11Z)/0:0); DG(16:1(9Z)/20:3(8Z,11Z,14Z)/0:0); DG(16:1(9Z)/20:4(5Z,8Z,11Z,14Z)/0:0); DG(16:1(9Z)/20:4(8Z,11Z,14Z,17Z)/0:0); DG(16:1(9Z)/20:5(5Z,8Z,11Z,14Z,17Z)/0:0); DG(16:1(9Z)/22:0/0:0); DG(16:1(9Z)/22:1(13Z)/0:0); DG(16:1(9Z)/22:2(13Z,16Z)/0:0); DG(16:1(9Z)/22:4(7Z,10Z,13Z,16Z)/0:0); DG(16:1(9Z)/22:5(4Z,7Z,10Z,13Z,16Z)/0:0); DG(16:1(9Z)/22:5(7Z,10Z,13Z,16Z,19Z)/0:0); DG(16:1(9Z)/22:6(4Z,7Z,10Z,13Z,16Z,19Z)/0:0); DG(16:1(9Z)/24:0/0:0); DG(16:1(9Z)/24:1(15Z)/0:0); DG(18:0/14:0/0:0); DG(18:0/14:1(9Z)/0:0); DG(18:0/15:0/0:0); DG(18:0/16:0/0:0); DG(18:0/16:1(9Z)/0:0); DG(18:0/18:0/0:0); DG(18:0/18:1(11Z)/0:0); DG(18:0/18:1(9Z)/0:0); DG(18:0/18:2(9Z,12Z)/0:0); DG(18:0/18:3(6Z,9Z,12Z)/0:0); DG(18:0/18:3(9Z,12Z,15Z)/0:0); DG(18:0/18:4(6Z,9Z,12Z,15Z)/0:0); DG(18:0/20:0/0:0); DG(18:0/20:1(11Z)/0:0); DG(18:0/20:2(11Z,14Z)/0:0); DG(18:0/20:3(5Z,8Z,11Z)/0:0); DG(18:0/20:3(8Z,11Z,14Z)/0:0); DG(18:0/20:4(5Z,8Z,11Z,14Z)/0:0); DG(18:0/20:4(8Z,11Z,14Z,17Z)/0:0); DG(18:0/20:5(5Z,8Z,11Z,14Z,17Z)/0:0); DG(18:0/22:0/0:0); DG(18:0/22:1(13Z)/0:0); DG(18:0/22:2(13Z,16Z)/0:0); DG(18:0/22:4(7Z,10Z,13Z,16Z)/0:0); DG(18:0/22:5(4Z,7Z,10Z,13Z,16Z)/0:0); DG(18:0/22:5(7Z,10Z,13Z,16Z,19Z)/0:0); DG(18:0/22:6(4Z,7Z,10Z,13Z,16Z,19Z)/0:0); DG(18:0/24:0/0:0); DG(18:0/24:1(15Z)/0:0); DG(18:1(11Z)/14:0/0:0); DG(18:1(11Z)/14:1(9Z)/0:0); DG(18:1(11Z)/15:0/0:0); DG(18:1(11Z)/16:0/0:0); DG(18:1(11Z)/16:1(9Z)/0:0); DG(18:1(11Z)/18:0/0:0); DG(18:1(11Z)/18:1(11Z)/0:0); DG(18:1(11Z)/18:1(9Z)/0:0); DG(18:1(11Z)/18:2(9Z,12Z)/0:0); DG(18:1(11Z)/18:3(6Z,9Z,12Z)/0:0); DG(18:1(11Z)/18:3(9Z,12Z,15Z)/0:0); DG(18:1(11Z)/18:4(6Z,9Z,12Z,15Z)/0:0); DG(18:1(11Z)/20:0/0:0); DG(18:1(11Z)/20:1(11Z)/0:0); DG(18:1(11Z)/20:2(11Z,14Z)/0:0); DG(18:1(11Z)/20:3(5Z,8Z,11Z)/0:0); DG(18:1(11Z)/20:3(8Z,11Z,14Z)/0:0); DG(18:1(11Z)/20:4(5Z,8Z,11Z,14Z)/0:0); DG(18:1(11Z)/20:4(8Z,11Z,14Z,17Z)/0:0); DG(18:1(11Z)/20:5(5Z,8Z,11Z,14Z,17Z)/0:0); DG(18:1(11Z)/22:0/0:0); DG(18:1(11Z)/22:1(13Z)/0:0); DG(18:1(11Z)/22:2(13Z,16Z)/0:0); DG(18:1(11Z)/22:4(7Z,10Z,13Z,16Z)/0:0); DG(18:1(11Z)/22:5(4Z,7Z,10Z,13Z,16Z)/0:0); DG(18:1(11Z)/22:5(7Z,10Z,13Z,16Z,19Z)/0:0); DG(18:1(11Z)/22:6(4Z,7Z,10Z,13Z,16Z,19Z)/0:0); DG(18:1(11Z)/24:0/0:0); DG(18:1(11Z)/24:1(15Z)/0:0); DG(18:1(9Z)/14:0/0:0); DG(18:1(9Z)/14:1(9Z)/0:0); DG(18:1(9Z)/15:0/0:0); DG(18:1(9Z)/16:0/0:0); DG(18:1(9Z)/16:1(9Z)/0:0); DG(18:1(9Z)/18:0/0:0); DG(18:1(9Z)/18:1(11Z)/0:0); DG(18:1(9Z)/18:1(9Z)/0:0); DG(18:1(9Z)/18:2(9Z,12Z)/0:0); DG(18:1(9Z)/18:3(6Z,9Z,12Z)/0:0); DG(18:1(9Z)/18:3(9Z,12Z,15Z)/0:0); DG(18:1(9Z)/18:4(6Z,9Z,12Z,15Z)/0:0); DG(18:1(9Z)/20:0/0:0); DG(18:1(9Z)/20:1(11Z)/0:0); DG(18:1(9Z)/20:2(11Z,14Z)/0:0); DG(18:1(9Z)/20:3(5Z,8Z,11Z)/0:0); DG(18:1(9Z)/20:3(8Z,11Z,14Z)/0:0); DG(18:1(9Z)/20:4(5Z,8Z,11Z,14Z)/0:0); DG(18:1(9Z)/20:4(8Z,11Z,14Z,17Z)/0:0); DG(18:1(9Z)/20:5(5Z,8Z,11Z,14Z,17Z)/0:0); DG(18:1(9Z)/22:0/0:0); DG(18:1(9Z)/22:1(13Z)/0:0); DG(18:1(9Z)/22:2(13Z,16Z)/0:0); DG(18:1(9Z)/22:4(7Z,10Z,13Z,16Z)/0:0); DG(18:1(9Z)/22:5(4Z,7Z,10Z,13Z,16Z)/0:0); DG(18:1(9Z)/22:5(7Z,10Z,13Z,16Z,19Z)/0:0); DG(18:1(9Z)/22:6(4Z,7Z,10Z,13Z,16Z,19Z)/0:0); DG(18:1(9Z)/24:0/0:0); DG(18:1(9Z)/24:1(15Z)/0:0); DG(18:2(9Z,12Z)/14:0/0:0); DG(18:2(9Z,12Z)/14:1(9Z)/0:0); DG(18:2(9Z,12Z)/15:0/0:0); DG(18:2(9Z,12Z)/16:0/0:0); DG(18:2(9Z,12Z)/16:1(9Z)/0:0); DG(18:2(9Z,12Z)/18:0/0:0); DG(18:2(9Z,12Z)/18:1(11Z)/0:0); DG(18:2(9Z,12Z)/18:1(9Z)/0:0); DG(18:2(9Z,12Z)/18:2(9Z,12Z)/0:0); DG(18:2(9Z,12Z)/18:3(6Z,9Z,12Z)/0:0); DG(18:2(9Z,12Z)/18:3(9Z,12Z,15Z)/0:0); DG(18:2(9Z,12Z)/18:4(6Z,9Z,12Z,15Z)/0:0); DG(18:2(9Z,12Z)/20:0/0:0); DG(18:2(9Z,12Z)/20:1(11Z)/0:0); DG(18:2(9Z,12Z)/20:2(11Z,14Z)/0:0); DG(18:2(9Z,12Z)/20:3(5Z,8Z,11Z)/0:0); DG(18:2(9Z,12Z)/20:3(8Z,11Z,14Z)/0:0); DG(18:2(9Z,12Z)/20:4(5Z,8Z,11Z,14Z)/0:0); DG(18:2(9Z,12Z)/20:4(8Z,11Z,14Z,17Z)/0:0); DG(18:2(9Z,12Z)/20:5(5Z,8Z,11Z,14Z,17Z)/0:0); DG(18:2(9Z,12Z)/22:0/0:0); DG(18:2(9Z,12Z)/22:1(13Z)/0:0); DG(18:2(9Z,12Z)/22:2(13Z,16Z)/0:0); DG(18:2(9Z,12Z)/22:4(7Z,10Z,13Z,16Z)/0:0); DG(18:2(9Z,12Z)/22:5(4Z,7Z,10Z,13Z,16Z)/0:0); DG(18:2(9Z,12Z)/22:5(7Z,10Z,13Z,16Z,19Z)/0:0); DG(18:2(9Z,12Z)/22:6(4Z,7Z,10Z,13Z,16Z,19Z)/0:0); DG(18:2(9Z,12Z)/24:0/0:0); DG(18:2(9Z,12Z)/24:1(15Z)/0:0); DG(18:3(6Z,9Z,12Z)/14:0/0:0); DG(18:3(6Z,9Z,12Z)/14:1(9Z)/0:0); DG(18:3(6Z,9Z,12Z)/15:0/0:0); DG(18:3(6Z,9Z,12Z)/16:0/0:0); DG(18:3(6Z,9Z,12Z)/16:1(9Z)/0:0); DG(18:3(6Z,9Z,12Z)/18:0/0:0); DG(18:3(6Z,9Z,12Z)/18:1(11Z)/0:0); DG(18:3(6Z,9Z,12Z)/18:1(9Z)/0:0); DG(18:3(6Z,9Z,12Z)/18:2(9Z,12Z)/0:0); DG(18:3(6Z,9Z,12Z)/18:3(6Z,9Z,12Z)/0:0); DG(18:3(6Z,9Z,12Z)/18:3(9Z,12Z,15Z)/0:0); DG(18:3(6Z,9Z,12Z)/18:4(6Z,9Z,12Z,15Z)/0:0); DG(18:3(6Z,9Z,12Z)/20:0/0:0); DG(18:3(6Z,9Z,12Z)/20:1(11Z)/0:0); DG(18:3(6Z,9Z,12Z)/20:2(11Z,14Z)/0:0); DG(18:3(6Z,9Z,12Z)/20:3(5Z,8Z,11Z)/0:0); DG(18:3(6Z,9Z,12Z)/20:3(8Z,11Z,14Z)/0:0); DG(18:3(6Z,9Z,12Z)/20:4(5Z,8Z,11Z,14Z)/0:0); DG(18:3(6Z,9Z,12Z)/20:4(8Z,11Z,14Z,17Z)/0:0); DG(18:3(6Z,9Z,12Z)/20:5(5Z,8Z,11Z,14Z,17Z)/0:0); DG(18:3(6Z,9Z,12Z)/22:0/0:0); DG(18:3(6Z,9Z,12Z)/22:1(13Z)/0:0); DG(18:3(6Z,9Z,12Z)/22:2(13Z,16Z)/0:0); DG(18:3(6Z,9Z,12Z)/22:4(7Z,10Z,13Z,16Z)/0:0); DG(18:3(6Z,9Z,12Z)/22:5(4Z,7Z,10Z,13Z,16Z)/0:0); DG(18:3(6Z,9Z,12Z)/22:5(7Z,10Z,13Z,16Z,19Z)/0:0); DG(18:3(6Z,9Z,12Z)/22:6(4Z,7Z,10Z,13Z,16Z,19Z)/0:0); DG(18:3(6Z,9Z,12Z)/24:0/0:0); DG(18:3(6Z,9Z,12Z)/24:1(15Z)/0:0); DG(18:3(9Z,12Z,15Z)/14:0/0:0); DG(18:3(9Z,12Z,15Z)/14:1(9Z)/0:0); DG(18:3(9Z,12Z,15Z)/15:0/0:0); DG(18:3(9Z,12Z,15Z)/16:0/0:0); DG(18:3(9Z,12Z,15Z)/16:1(9Z)/0:0); DG(18:3(9Z,12Z,15Z)/18:0/0:0); DG(18:3(9Z,12Z,15Z)/18:1(11Z)/0:0); DG(18:3(9Z,12Z,15Z)/18:1(9Z)/0:0); DG(18:3(9Z,12Z,15Z)/18:2(9Z,12Z)/0:0); DG(18:3(9Z,12Z,15Z)/18:3(6Z,9Z,12Z)/0:0); DG(18:3(9Z,12Z,15Z)/18:3(9Z,12Z,15Z)/0:0); DG(18:3(9Z,12Z,15Z)/18:4(6Z,9Z,12Z,15Z)/0:0); DG(18:3(9Z,12Z,15Z)/20:0/0:0); DG(18:3(9Z,12Z,15Z)/20:1(11Z)/0:0); DG(18:3(9Z,12Z,15Z)/20:2(11Z,14Z)/0:0); DG(18:3(9Z,12Z,15Z)/20:3(5Z,8Z,11Z)/0:0); DG(18:3(9Z,12Z,15Z)/20:3(8Z,11Z,14Z)/0:0); DG(18:3(9Z,12Z,15Z)/20:4(5Z,8Z,11Z,14Z)/0:0); DG(18:3(9Z,12Z,15Z)/20:4(8Z,11Z,14Z,17Z)/0:0); DG(18:3(9Z,12Z,15Z)/20:5(5Z,8Z,11Z,14Z,17Z)/0:0); DG(18:3(9Z,12Z,15Z)/22:0/0:0); DG(18:3(9Z,12Z,15Z)/22:1(13Z)/0:0); DG(18:3(9Z,12Z,15Z)/22:2(13Z,16Z)/0:0); DG(18:3(9Z,12Z,15Z)/22:4(7Z,10Z,13Z,16Z)/0:0); DG(18:3(9Z,12Z,15Z)/22:5(4Z,7Z,10Z,13Z,16Z)/0:0); DG(18:3(9Z,12Z,15Z)/22:5(7Z,10Z,13Z,16Z,19Z)/0:0); DG(18:3(9Z,12Z,15Z)/22:6(4Z,7Z,10Z,13Z,16Z,19Z)/0:0); DG(18:3(9Z,12Z,15Z)/24:0/0:0); DG(18:3(9Z,12Z,15Z)/24:1(15Z)/0:0); DG(18:4(6Z,9Z,12Z,15Z)/14:0/0:0); DG(18:4(6Z,9Z,12Z,15Z)/14:1(9Z)/0:0); DG(18:4(6Z,9Z,12Z,15Z)/15:0/0:0); DG(18:4(6Z,9Z,12Z,15Z)/16:0/0:0); DG(18:4(6Z,9Z,12Z,15Z)/16:1(9Z)/0:0); DG(18:4(6Z,9Z,12Z,15Z)/18:0/0:0); DG(18:4(6Z,9Z,12Z,15Z)/18:1(11Z)/0:0); DG(18:4(6Z,9Z,12Z,15Z)/18:1(9Z)/0:0); DG(18:4(6Z,9Z,12Z,15Z)/18:2(9Z,12Z)/0:0); DG(18:4(6Z,9Z,12Z,15Z)/18:3(6Z,9Z,12Z)/0:0); DG(18:4(6Z,9Z,12Z,15Z)/18:3(9Z,12Z,15Z)/0:0); DG(18:4(6Z,9Z,12Z,15Z)/18:4(6Z,9Z,12Z,15Z)/0:0); DG(18:4(6Z,9Z,12Z,15Z)/20:0/0:0); DG(18:4(6Z,9Z,12Z,15Z)/20:1(11Z)/0:0); DG(18:4(6Z,9Z,12Z,15Z)/20:2(11Z,14Z)/0:0); DG(18:4(6Z,9Z,12Z,15Z)/20:3(5Z,8Z,11Z)/0:0); DG(18:4(6Z,9Z,12Z,15Z)/20:3(8Z,11Z,14Z)/0:0); DG(18:4(6Z,9Z,12Z,15Z)/20:4(5Z,8Z,11Z,14Z)/0:0); DG(18:4(6Z,9Z,12Z,15Z)/20:4(8Z,11Z,14Z,17Z)/0:0); DG(18:4(6Z,9Z,12Z,15Z)/20:5(5Z,8Z,11Z,14Z,17Z)/0:0); DG(18:4(6Z,9Z,12Z,15Z)/22:0/0:0); DG(18:4(6Z,9Z,12Z,15Z)/22:1(13Z)/0:0); DG(18:4(6Z,9Z,12Z,15Z)/22:2(13Z,16Z)/0:0); DG(18:4(6Z,9Z,12Z,15Z)/22:4(7Z,10Z,13Z,16Z)/0:0); DG(18:4(6Z,9Z,12Z,15Z)/22:5(4Z,7Z,10Z,13Z,16Z)/0:0); DG(18:4(6Z,9Z,12Z,15Z)/22:5(7Z,10Z,13Z,16Z,19Z)/0:0); DG(18:4(6Z,9Z,12Z,15Z)/22:6(4Z,7Z,10Z,13Z,16Z,19Z)/0:0); DG(18:4(6Z,9Z,12Z,15Z)/24:0/0:0); DG(18:4(6Z,9Z,12Z,15Z)/24:1(15Z)/0:0); DG(20:0/14:0/0:0); DG(20:0/14:1(9Z)/0:0); DG(20:0/15:0/0:0); DG(20:0/16:0/0:0); DG(20:0/16:1(9Z)/0:0); DG(20:0/18:0/0:0); DG(20:0/18:1(11Z)/0:0); DG(20:0/18:1(9Z)/0:0); DG(20:0/18:2(9Z,12Z)/0:0); DG(20:0/18:3(6Z,9Z,12Z)/0:0); DG(20:0/18:3(9Z,12Z,15Z)/0:0); DG(20:0/18:4(6Z,9Z,12Z,15Z)/0:0); DG(20:0/20:0/0:0); DG(20:0/20:1(11Z)/0:0); DG(20:0/20:2(11Z,14Z)/0:0); DG(20:0/20:3(5Z,8Z,11Z)/0:0); DG(20:0/20:3(8Z,11Z,14Z)/0:0); DG(20:0/20:4(5Z,8Z,11Z,14Z)/0:0); DG(20:0/20:4(8Z,11Z,14Z,17Z)/0:0); DG(20:0/20:5(5Z,8Z,11Z,14Z,17Z)/0:0); DG(20:0/22:0/0:0); DG(20:0/22:1(13Z)/0:0); DG(20:0/22:2(13Z,16Z)/0:0); DG(20:0/22:4(7Z,10Z,13Z,16Z)/0:0); DG(20:0/22:5(4Z,7Z,10Z,13Z,16Z)/0:0); DG(20:0/22:5(7Z,10Z,13Z,16Z,19Z)/0:0); DG(20:0/22:6(4Z,7Z,10Z,13Z,16Z,19Z)/0:0); DG(20:0/24:0/0:0); DG(20:0/24:1(15Z)/0:0); DG(20:1(11Z)/14:0/0:0); DG(20:1(11Z)/14:1(9Z)/0:0); DG(20:1(11Z)/15:0/0:0); DG(20:1(11Z)/16:0/0:0); DG(20:1(11Z)/16:1(9Z)/0:0); DG(20:1(11Z)/18:0/0:0); DG(20:1(11Z)/18:1(11Z)/0:0); DG(20:1(11Z)/18:1(9Z)/0:0); DG(20:1(11Z)/18:2(9Z,12Z)/0:0); DG(20:1(11Z)/18:3(6Z,9Z,12Z)/0:0); DG(20:1(11Z)/18:3(9Z,12Z,15Z)/0:0); DG(20:1(11Z)/18:4(6Z,9Z,12Z,15Z)/0:0); DG(20:1(11Z)/20:0/0:0); DG(20:1(11Z)/20:1(11Z)/0:0); DG(20:1(11Z)/20:2(11Z,14Z)/0:0); DG(20:1(11Z)/20:3(5Z,8Z,11Z)/0:0); DG(20:1(11Z)/20:3(8Z,11Z,14Z)/0:0); DG(20:1(11Z)/20:4(5Z,8Z,11Z,14Z)/0:0); DG(20:1(11Z)/20:4(8Z,11Z,14Z,17Z)/0:0); DG(20:1(11Z)/20:5(5Z,8Z,11Z,14Z,17Z)/0:0); DG(20:1(11Z)/22:0/0:0); DG(20:1(11Z)/22:1(13Z)/0:0); DG(20:1(11Z)/22:2(13Z,16Z)/0:0); DG(20:1(11Z)/22:4(7Z,10Z,13Z,16Z)/0:0); DG(20:1(11Z)/22:5(4Z,7Z,10Z,13Z,16Z)/0:0); DG(20:1(11Z)/22:5(7Z,10Z,13Z,16Z,19Z)/0:0); DG(20:1(11Z)/22:6(4Z,7Z,10Z,13Z,16Z,19Z)/0:0); DG(20:1(11Z)/24:0/0:0); DG(20:1(11Z)/24:1(15Z)/0:0); DG(20:2(11Z,14Z)/14:0/0:0); DG(20:2(11Z,14Z)/14:1(9Z)/0:0); DG(20:2(11Z,14Z)/15:0/0:0); DG(20:2(11Z,14Z)/16:0/0:0); DG(20:2(11Z,14Z)/16:1(9Z)/0:0); DG(20:2(11Z,14Z)/18:0/0:0); DG(20:2(11Z,14Z)/18:1(11Z)/0:0); DG(20:2(11Z,14Z)/18:1(9Z)/0:0); DG(20:2(11Z,14Z)/18:2(9Z,12Z)/0:0); DG(20:2(11Z,14Z)/18:3(6Z,9Z,12Z)/0:0); DG(20:2(11Z,14Z)/18:3(9Z,12Z,15Z)/0:0); DG(20:2(11Z,14Z)/18:4(6Z,9Z,12Z,15Z)/0:0); DG(20:2(11Z,14Z)/20:0/0:0); DG(20:2(11Z,14Z)/20:1(11Z)/0:0); DG(20:2(11Z,14Z)/20:2(11Z,14Z)/0:0); DG(20:2(11Z,14Z)/20:3(5Z,8Z,11Z)/0:0); DG(20:2(11Z,14Z)/20:3(8Z,11Z,14Z)/0:0); DG(20:2(11Z,14Z)/20:4(5Z,8Z,11Z,14Z)/0:0); DG(20:2(11Z,14Z)/20:4(8Z,11Z,14Z,17Z)/0:0); DG(20:2(11Z,14Z)/20:5(5Z,8Z,11Z,14Z,17Z)/0:0); DG(20:2(11Z,14Z)/22:0/0:0); DG(20:2(11Z,14Z)/22:1(13Z)/0:0); DG(20:2(11Z,14Z)/22:2(13Z,16Z)/0:0); DG(20:2(11Z,14Z)/22:4(7Z,10Z,13Z,16Z)/0:0); DG(20:2(11Z,14Z)/22:5(4Z,7Z,10Z,13Z,16Z)/0:0); DG(20:2(11Z,14Z)/22:5(7Z,10Z,13Z,16Z,19Z)/0:0); DG(20:2(11Z,14Z)/22:6(4Z,7Z,10Z,13Z,16Z,19Z)/0:0); DG(20:2(11Z,14Z)/24:0/0:0); DG(20:2(11Z,14Z)/24:1(15Z)/0:0); DG(20:3(5Z,8Z,11Z)/14:0/0:0); DG(20:3(5Z,8Z,11Z)/14:1(9Z)/0:0); DG(20:3(5Z,8Z,11Z)/15:0/0:0); DG(20:3(5Z,8Z,11Z)/16:0/0:0); DG(20:3(5Z,8Z,11Z)/16:1(9Z)/0:0); DG(20:3(5Z,8Z,11Z)/18:0/0:0); DG(20:3(5Z,8Z,11Z)/18:1(11Z)/0:0); DG(20:3(5Z,8Z,11Z)/18:1(9Z)/0:0); DG(20:3(5Z,8Z,11Z)/18:2(9Z,12Z)/0:0); DG(20:3(5Z,8Z,11Z)/18:3(6Z,9Z,12Z)/0:0); DG(20:3(5Z,8Z,11Z)/18:3(9Z,12Z,15Z)/0:0); DG(20:3(5Z,8Z,11Z)/18:4(6Z,9Z,12Z,15Z)/0:0); DG(20:3(5Z,8Z,11Z)/20:0/0:0); DG(20:3(5Z,8Z,11Z)/20:1(11Z)/0:0); DG(20:3(5Z,8Z,11Z)/20:2(11Z,14Z)/0:0); DG(20:3(5Z,8Z,11Z)/20:3(5Z,8Z,11Z)/0:0); DG(20:3(5Z,8Z,11Z)/20:3(8Z,11Z,14Z)/0:0); DG(20:3(5Z,8Z,11Z)/20:4(5Z,8Z,11Z,14Z)/0:0); DG(20:3(5Z,8Z,11Z)/20:4(8Z,11Z,14Z,17Z)/0:0); DG(20:3(5Z,8Z,11Z)/20:5(5Z,8Z,11Z,14Z,17Z)/0:0); DG(20:3(5Z,8Z,11Z)/22:0/0:0); DG(20:3(5Z,8Z,11Z)/22:1(13Z)/0:0); DG(20:3(5Z,8Z,11Z)/22:2(13Z,16Z)/0:0); DG(20:3(5Z,8Z,11Z)/22:4(7Z,10Z,13Z,16Z)/0:0); DG(20:3(5Z,8Z,11Z)/22:5(4Z,7Z,10Z,13Z,16Z)/0:0); DG(20:3(5Z,8Z,11Z)/22:5(7Z,10Z,13Z,16Z,19Z)/0:0); DG(20:3(5Z,8Z,11Z)/22:6(4Z,7Z,10Z,13Z,16Z,19Z)/0:0); DG(20:3(5Z,8Z,11Z)/24:0/0:0); DG(20:3(5Z,8Z,11Z)/24:1(15Z)/0:0); DG(20:3(8Z,11Z,14Z)/14:0/0:0); DG(20:3(8Z,11Z,14Z)/14:1(9Z)/0:0); DG(20:3(8Z,11Z,14Z)/15:0/0:0); DG(20:3(8Z,11Z,14Z)/16:0/0:0); DG(20:3(8Z,11Z,14Z)/16:1(9Z)/0:0); DG(20:3(8Z,11Z,14Z)/18:0/0:0); DG(20:3(8Z,11Z,14Z)/18:1(11Z)/0:0); DG(20:3(8Z,11Z,14Z)/18:1(9Z)/0:0); DG(20:3(8Z,11Z,14Z)/18:2(9Z,12Z)/0:0); DG(20:3(8Z,11Z,14Z)/18:3(6Z,9Z,12Z)/0:0); DG(20:3(8Z,11Z,14Z)/18:3(9Z,12Z,15Z)/0:0); DG(20:3(8Z,11Z,14Z)/18:4(6Z,9Z,12Z,15Z)/0:0); DG(20:3(8Z,11Z,14Z)/20:0/0:0); DG(20:3(8Z,11Z,14Z)/20:1(11Z)/0:0); DG(20:3(8Z,11Z,14Z)/20:2(11Z,14Z)/0:0); DG(20:3(8Z,11Z,14Z)/20:3(5Z,8Z,11Z)/0:0); DG(20:3(8Z,11Z,14Z)/20:3(8Z,11Z,14Z)/0:0); DG(20:3(8Z,11Z,14Z)/20:4(5Z,8Z,11Z,14Z)/0:0); DG(20:3(8Z,11Z,14Z)/20:4(8Z,11Z,14Z,17Z)/0:0); DG(20:3(8Z,11Z,14Z)/20:5(5Z,8Z,11Z,14Z,17Z)/0:0); DG(20:3(8Z,11Z,14Z)/22:0/0:0); DG(20:3(8Z,11Z,14Z)/22:1(13Z)/0:0); DG(20:3(8Z,11Z,14Z)/22:2(13Z,16Z)/0:0); DG(20:3(8Z,11Z,14Z)/22:4(7Z,10Z,13Z,16Z)/0:0); DG(20:3(8Z,11Z,14Z)/22:5(4Z,7Z,10Z,13Z,16Z)/0:0); DG(20:3(8Z,11Z,14Z)/22:5(7Z,10Z,13Z,16Z,19Z)/0:0); DG(20:3(8Z,11Z,14Z)/22:6(4Z,7Z,10Z,13Z,16Z,19Z)/0:0); DG(20:3(8Z,11Z,14Z)/24:0/0:0); DG(20:3(8Z,11Z,14Z)/24:1(15Z)/0:0); DG(20:4(5Z,8Z,11Z,14Z)/14:0/0:0); DG(20:4(5Z,8Z,11Z,14Z)/14:1(9Z)/0:0); DG(20:4(5Z,8Z,11Z,14Z)/15:0/0:0); DG(20:4(5Z,8Z,11Z,14Z)/16:0/0:0); DG(20:4(5Z,8Z,11Z,14Z)/16:1(9Z)/0:0); DG(20:4(5Z,8Z,11Z,14Z)/18:0/0:0); DG(20:4(5Z,8Z,11Z,14Z)/18:1(11Z)/0:0); DG(20:4(5Z,8Z,11Z,14Z)/18:1(9Z)/0:0); DG(20:4(5Z,8Z,11Z,14Z)/18:2(9Z,12Z)/0:0); DG(20:4(5Z,8Z,11Z,14Z)/18:3(6Z,9Z,12Z)/0:0); DG(20:4(5Z,8Z,11Z,14Z)/18:3(9Z,12Z,15Z)/0:0); DG(20:4(5Z,8Z,11Z,14Z)/18:4(6Z,9Z,12Z,15Z)/0:0); DG(20:4(5Z,8Z,11Z,14Z)/20:0/0:0); DG(20:4(5Z,8Z,11Z,14Z)/20:1(11Z)/0:0); DG(20:4(5Z,8Z,11Z,14Z)/20:2(11Z,14Z)/0:0); DG(20:4(5Z,8Z,11Z,14Z)/20:3(5Z,8Z,11Z)/0:0); DG(20:4(5Z,8Z,11Z,14Z)/20:3(8Z,11Z,14Z)/0:0); DG(20:4(5Z,8Z,11Z,14Z)/20:4(5Z,8Z,11Z,14Z)/0:0); DG(20:4(5Z,8Z,11Z,14Z)/20:4(8Z,11Z,14Z,17Z)/0:0); DG(20:4(5Z,8Z,11Z,14Z)/20:5(5Z,8Z,11Z,14Z,17Z)/0:0); DG(20:4(5Z,8Z,11Z,14Z)/22:0/0:0); DG(20:4(5Z,8Z,11Z,14Z)/22:1(13Z)/0:0); DG(20:4(5Z,8Z,11Z,14Z)/22:2(13Z,16Z)/0:0); DG(20:4(5Z,8Z,11Z,14Z)/22:4(7Z,10Z,13Z,16Z)/0:0); DG(20:4(5Z,8Z,11Z,14Z)/22:5(4Z,7Z,10Z,13Z,16Z)/0:0); DG(20:4(5Z,8Z,11Z,14Z)/22:5(7Z,10Z,13Z,16Z,19Z)/0:0); DG(20:4(5Z,8Z,11Z,14Z)/22:6(4Z,7Z,10Z,13Z,16Z,19Z)/0:0); DG(20:4(5Z,8Z,11Z,14Z)/24:0/0:0); DG(20:4(5Z,8Z,11Z,14Z)/24:1(15Z)/0:0); DG(20:4(8Z,11Z,14Z,17Z)/14:0/0:0); DG(20:4(8Z,11Z,14Z,17Z)/14:1(9Z)/0:0); DG(20:4(8Z,11Z,14Z,17Z)/15:0/0:0); DG(20:4(8Z,11Z,14Z,17Z)/16:0/0:0); DG(20:4(8Z,11Z,14Z,17Z)/16:1(9Z)/0:0); DG(20:4(8Z,11Z,14Z,17Z)/18:0/0:0); DG(20:4(8Z,11Z,14Z,17Z)/18:1(11Z)/0:0); DG(20:4(8Z,11Z,14Z,17Z)/18:1(9Z)/0:0); DG(20:4(8Z,11Z,14Z,17Z)/18:2(9Z,12Z)/0:0); DG(20:4(8Z,11Z,14Z,17Z)/18:3(6Z,9Z,12Z)/0:0); DG(20:4(8Z,11Z,14Z,17Z)/18:3(9Z,12Z,15Z)/0:0); DG(20:4(8Z,11Z,14Z,17Z)/18:4(6Z,9Z,12Z,15Z)/0:0); DG(20:4(8Z,11Z,14Z,17Z)/20:0/0:0); DG(20:4(8Z,11Z,14Z,17Z)/20:1(11Z)/0:0); DG(20:4(8Z,11Z,14Z,17Z)/20:2(11Z,14Z)/0:0); DG(20:4(8Z,11Z,14Z,17Z)/20:3(5Z,8Z,11Z)/0:0); DG(20:4(8Z,11Z,14Z,17Z)/20:3(8Z,11Z,14Z)/0:0); DG(20:4(8Z,11Z,14Z,17Z)/20:4(5Z,8Z,11Z,14Z)/0:0); DG(20:4(8Z,11Z,14Z,17Z)/20:4(8Z,11Z,14Z,17Z)/0:0); DG(20:4(8Z,11Z,14Z,17Z)/20:5(5Z,8Z,11Z,14Z,17Z)/0:0); DG(20:4(8Z,11Z,14Z,17Z)/22:0/0:0); DG(20:4(8Z,11Z,14Z,17Z)/22:1(13Z)/0:0); DG(20:4(8Z,11Z,14Z,17Z)/22:2(13Z,16Z)/0:0); DG(20:4(8Z,11Z,14Z,17Z)/22:4(7Z,10Z,13Z,16Z)/0:0); DG(20:4(8Z,11Z,14Z,17Z)/22:5(4Z,7Z,10Z,13Z,16Z)/0:0); DG(20:4(8Z,11Z,14Z,17Z)/22:5(7Z,10Z,13Z,16Z,19Z)/0:0); DG(20:4(8Z,11Z,14Z,17Z)/22:6(4Z,7Z,10Z,13Z,16Z,19Z)/0:0); DG(20:4(8Z,11Z,14Z,17Z)/24:0/0:0); DG(20:4(8Z,11Z,14Z,17Z)/24:1(15Z)/0:0); DG(20:5(5Z,8Z,11Z,14Z,17Z)/14:0/0:0); DG(20:5(5Z,8Z,11Z,14Z,17Z)/14:1(9Z)/0:0); DG(20:5(5Z,8Z,11Z,14Z,17Z)/15:0/0:0); DG(20:5(5Z,8Z,11Z,14Z,17Z)/16:0/0:0); DG(20:5(5Z,8Z,11Z,14Z,17Z)/16:1(9Z)/0:0); DG(20:5(5Z,8Z,11Z,14Z,17Z)/18:0/0:0); DG(20:5(5Z,8Z,11Z,14Z,17Z)/18:1(11Z)/0:0); DG(20:5(5Z,8Z,11Z,14Z,17Z)/18:1(9Z)/0:0); DG(20:5(5Z,8Z,11Z,14Z,17Z)/18:2(9Z,12Z)/0:0); DG(20:5(5Z,8Z,11Z,14Z,17Z)/18:3(6Z,9Z,12Z)/0:0); DG(20:5(5Z,8Z,11Z,14Z,17Z)/18:3(9Z,12Z,15Z)/0:0); DG(20:5(5Z,8Z,11Z,14Z,17Z)/18:4(6Z,9Z,12Z,15Z)/0:0); DG(20:5(5Z,8Z,11Z,14Z,17Z)/20:0/0:0); DG(20:5(5Z,8Z,11Z,14Z,17Z)/20:1(11Z)/0:0); DG(20:5(5Z,8Z,11Z,14Z,17Z)/20:2(11Z,14Z)/0:0); DG(20:5(5Z,8Z,11Z,14Z,17Z)/20:3(5Z,8Z,11Z)/0:0); DG(20:5(5Z,8Z,11Z,14Z,17Z)/20:3(8Z,11Z,14Z)/0:0); DG(20:5(5Z,8Z,11Z,14Z,17Z)/20:4(5Z,8Z,11Z,14Z)/0:0); DG(20:5(5Z,8Z,11Z,14Z,17Z)/20:4(8Z,11Z,14Z,17Z)/0:0); DG(20:5(5Z,8Z,11Z,14Z,17Z)/20:5(5Z,8Z,11Z,14Z,17Z)/0:0); DG(20:5(5Z,8Z,11Z,14Z,17Z)/22:0/0:0); DG(20:5(5Z,8Z,11Z,14Z,17Z)/22:1(13Z)/0:0); DG(20:5(5Z,8Z,11Z,14Z,17Z)/22:2(13Z,16Z)/0:0); DG(20:5(5Z,8Z,11Z,14Z,17Z)/22:4(7Z,10Z,13Z,16Z)/0:0); DG(20:5(5Z,8Z,11Z,14Z,17Z)/22:5(4Z,7Z,10Z,13Z,16Z)/0:0); DG(20:5(5Z,8Z,11Z,14Z,17Z)/22:5(7Z,10Z,13Z,16Z,19Z)/0:0); DG(20:5(5Z,8Z,11Z,14Z,17Z)/22:6(4Z,7Z,10Z,13Z,16Z,19Z)/0:0); DG(20:5(5Z,8Z,11Z,14Z,17Z)/24:0/0:0); DG(20:5(5Z,8Z,11Z,14Z,17Z)/24:1(15Z)/0:0); DG(22:0/14:0/0:0); DG(22:0/14:1(9Z)/0:0); DG(22:0/15:0/0:0); DG(22:0/16:0/0:0); DG(22:0/16:1(9Z)/0:0); DG(22:0/18:0/0:0); DG(22:0/18:1(11Z)/0:0); DG(22:0/18:1(9Z)/0:0); DG(22:0/18:2(9Z,12Z)/0:0); DG(22:0/18:3(6Z,9Z,12Z)/0:0); DG(22:0/18:3(9Z,12Z,15Z)/0:0); DG(22:0/18:4(6Z,9Z,12Z,15Z)/0:0); DG(22:0/20:0/0:0); DG(22:0/20:1(11Z)/0:0); DG(22:0/20:2(11Z,14Z)/0:0); DG(22:0/20:3(5Z,8Z,11Z)/0:0); DG(22:0/20:3(8Z,11Z,14Z)/0:0); DG(22:0/20:4(5Z,8Z,11Z,14Z)/0:0); DG(22:0/20:4(8Z,11Z,14Z,17Z)/0:0); DG(22:0/20:5(5Z,8Z,11Z,14Z,17Z)/0:0)